Lactobacillus brevis ATCC 14869 = DSM 20054 (Tjmoutinho/Lactobacillus): Exchange and demand reactions
Organism: Levilactobacillus brevis ATCC 14869 = DSM 20054
103 reactions.

Boundary reactions, extracellular, both ways: H+; L-methionine R-oxide; Pb; Glycine; L-alanylglycine; ala-L-Thr-L; ala-L-glu-L; Salicin; Cd2+; GLUM; D-Fructose; H2O; Cu2+; Glycerol-3-phosphate; L-Arabinose; D-Mannitol; Cys-Gly; GLCN; NH3; L-Arginine; Ornithine; Ni2+; Maltose; Nicotinamide ribonucleotide; Glycerol; Gly-Met; Phosphate; L-Methionine; Choline sulfate; Zn2+; Choline; ala-L-asp-L; D-Glucose; Sucrose; Dulcose; 2-keto-3-deoxygluconate; Gly-Phe; D-Serine; L-Glutamate; GABA; L-Serine; Xylose; D-Methionine; L-Aspartate; N-Acetyl-D-glucosamine; Butyro-betaine; Gly-Cys; Ursin; XAN; Gly-Gln; Allantoin; Riboflavin; Sorbitol; D-Alanine; Galactose; Cytosine; Mg; D-Mannose; Thiamin; L-Lysine; BET; Gly-Tyr; fe3; Na+; Mn2+; Co2+; ARSENOBETAINE; L-Methionine S-oxide; Hg2+; Ala-Leu; Aminoethanol; gly-asp-L; TRHL; HYXN; crotonobetaine; gly-pro-L; Gly-Leu; O2; gly-glu-L; Ala-Gln; Uracil; L-Glutamine; met-L-ala-L; gly-asn-L; K+; LACT; Ala-His; CO2; ocdca; L-Isoleucine; Putrescine; L-Valine; PAN; Palmitate; Menaquinone 7; Heme; Spermidine; Ca2+; meso-2,6-Diaminopimelate; Folate; L-Tryptophan; Cl-.

Boundary reactions, cytosol, both ways: Biomass.